Inorganic Ion Transport and Metabolism in an organism or community that the file does not name
Subsystem of ML_bin_5_pep (JianfengLiu1/Biohydrogen_GEMs_iMeta), a genome-scale metabolic model of an organism or community that the file does not name. It holds 9 reactions and 4 genes.
The model file names no subsystems; reactions are grouped by the subsystem or pathway that their identifiers have in BiGG, VMH, KEGG or MetaCyc, so a group may be only a fragment of its pathway.

reaction | equation | compartment | EC | gene rule | PMID
FE3DCITexs: Dicitrate Fe(III) binding (spontaneous) | 2 Citrate + Iron (Fe3+) -> Fe(III)dicitrate | extracellular space | - | none (spontaneous) | -
H2SO: Hydrogen sulfide oxidation | Hydrogen sulfide + 2 O2 -> 2 H+ + Sulfate | cytosol | - | none (spontaneous) | -
NAt3pp: Sodium transport out via proton antiport (cytoplasm to periplasm) | H+ [periplasm] + Sodium [cytosol] -> H+ [cytosol] + Sodium [periplasm] | several | - | ML_bin_5_GM001188 | -
NH4tpp: Ammonia reversible transport (periplasm) | Ammonium [periplasm] <-> Ammonium [cytosol] | several | - | none (spontaneous) | -
O2tpp: O2 transport via diffusion (periplasm) | O2 [periplasm] <-> O2 [cytosol] | several | - | none (spontaneous) | -
PIuabcpp: Phosphate transport via ABC system (uptake, periplasm) | ATP [cytosol] + H2O [cytosol] + Phosphate [periplasm] -> ADP [cytosol] + H+ [cytosol] + 2 Phosphate [cytosol] | several | 3.6.3.27 | ML_bin_5_GM001754 | -
STAS: Staphyloferrin A synthase | 2 ATP + 2 Citrate + 3 H+ + Ornithine -> 2 AMP + 2 Diphosphate + Staphyloferrin A | cytosol | - | - | -
Kt2pp: Potassium transport in via proton symport (periplasm) | H+ [periplasm] + Potassium [periplasm] -> H+ [cytosol] + Potassium [cytosol] | several | - | ML_bin_5_GM002020 | -
Kt3pp: Potassium transport out via proton antiport (periplasm) | H+ [periplasm] + Potassium [cytosol] -> H+ [cytosol] + Potassium [periplasm] | several | - | ML_bin_5_GM002190 | -

Genes: ML_bin_5_GM002020, ML_bin_5_GM002190, ML_bin_5_GM001188, ML_bin_5_GM001754